Lachnobacterium_bovis_C6A12_[LacbovC6A12_FD]-draft (thh32/MiMiC2): fatty acid elongation -- saturated
Organism: Lachnobacterium bovis C6A12
30 reactions and 3 genes.

reaction | equation | compartment | EC | gene rule | PMID
rxn05336_c0: (3R)-3-Hydroxypalmitoyl-[acyl-carrier-protein]:NADP+ oxidoreductase | NADP + R-3-hydroxypalmitoyl-acyl-carrierprotein- ⇌ H+ + NADPH + 3-oxohexadecanoyl-acp | cytosol | 1.1.1.100 | scaffold00005_106793_107506 | -
rxn05337_c0: (3R)-3-Hydroxyhexanoyl-[acyl-carrier-protein]:NADP+ oxidoreductase | NADP + D-3-Hydroxyhexanoyl-[acp] ⇌ H+ + NADPH + 3-Oxohexanoyl-[acp] | cytosol | 1.1.1.100 | scaffold00005_106793_107506 | -
rxn05339_c0: (3R)-3-Hydroxybutanoyl-[acyl-carrier protein]:NADP+ oxidoreductase | NADP + (R)-3-Hydroxybutanoyl-[acyl-carrier protein] ⇌ H+ + NADPH + Acetoacetyl-ACP | cytosol | 1.1.1.100 | scaffold00005_106793_107506 | -
rxn05340_c0: (3R)-3-Hydroxydodecanoyl-[acyl-carrier-protein]:NADP+ oxidoreductase | NADP + D-3-Hydroxydodecanoyl-[acp] ⇌ H+ + NADPH + 3-oxododecanoyl-acp | cytosol | 1.1.1.100 | scaffold00005_106793_107506 | -
rxn05341_c0: (3R)-3-Hydroxyoctanoyl-[acyl-carrier-protein]:NADP+ oxidoreductase | NADP + (R)-3-Hydroxyoctanoyl-[acyl-carrier protein] ⇌ H+ + NADPH + 3-oxooctanoyl-acp | cytosol | 1.1.1.100 | scaffold00005_106793_107506 | -
rxn05342_c0: (3R)-3-Hydroxytetradecanoyl-[acyl-carrier-protein]:NADP+ oxidoreductase | NADP + HMA ⇌ H+ + NADPH + 3-oxotetradecanoyl-acp | cytosol | 1.1.1.100 | scaffold00005_106793_107506 | -
rxn05343_c0: Octanoyl-[acyl-carrier protein]:malonyl-[acyl-carrier-protein] C-acyltransferase (decarboxylating) | H+ + Octanoyl-ACP + Malonyl-acyl-carrierprotein- → CO2 + 3-oxodecanoyl-acp + ACP | cytosol | 2.3.1.179, 2.3.1.41 | scaffold00005_107554_108795 or scaffold00005_102789_103712 | -
rxn05338_c0: (3R)-3-Hydroxydecanoyl-[acyl-carrier-protein]:NADP+ oxidoreductase | H+ + NADPH + 3-oxodecanoyl-acp → NADP + (R)-3-Hydroxydecanoyl-[acyl-carrier protein] | cytosol | 1.1.1.100 | scaffold00005_106793_107506 | -
rxn05344_c0: Tetradecanoyl-[acyl-carrier protein]:malonyl-[acyl-carrier-protein] C-acyltransferase (decarboxylating) | H+ + Malonyl-acyl-carrierprotein- + Myristoyl-ACP → CO2 + 3-oxohexadecanoyl-acp + ACP | cytosol | 2.3.1.179, 2.3.1.41 | scaffold00005_107554_108795 or scaffold00005_102789_103712 | -
rxn05345_c0: dodecanoyl-[acyl-carrier-protein]:malonyl-[acyl-carrier-protein] C-acyltransferase (decarboxylating) | H+ + Malonyl-acyl-carrierprotein- + Dodecanoyl-ACP → CO2 + 3-oxotetradecanoyl-acp + ACP | cytosol | 2.3.1.179, 2.3.1.41 | scaffold00005_107554_108795 or scaffold00005_102789_103712 | -
rxn05346_c0: butyryl-[acyl-carrier protein]:malonyl-[acyl-carrier-protein] C-acyltransferase (decarboxylating) | H+ + Malonyl-acyl-carrierprotein- + Butyryl-ACP → CO2 + 3-Oxohexanoyl-[acp] + ACP | cytosol | 2.3.1.179, 2.3.1.41 | scaffold00005_107554_108795 or scaffold00005_102789_103712 | -
rxn05348_c0: Decanoyl-[acyl-carrier protein]:malonyl-[acyl-carrier-protein] C-acyltransferase (decarboxylating) | H+ + Malonyl-acyl-carrierprotein- + Decanoyl-ACP → CO2 + 3-oxododecanoyl-acp + ACP | cytosol | 2.3.1.179, 2.3.1.41 | scaffold00005_107554_108795 or scaffold00005_102789_103712 | -
rxn05350_c0: hexanoyl-[acyl-carrier protein]:malonyl-[acyl-carrier-protein] C-acyltransferase (decarboxylating) | H+ + Malonyl-acyl-carrierprotein- + Hexanoyl-ACP → CO2 + 3-oxooctanoyl-acp + ACP | cytosol | 2.3.1.179, 2.3.1.41 | scaffold00005_107554_108795 or scaffold00005_102789_103712 | -
rxn07997_c0: 3-oxoacyl-[acyl-carrier-protein] synthase (n-C12:1) | H+ + Malonyl-acyl-carrierprotein- + cis-dec-3-enoyl-[acyl-carrier protein] → CO2 + ACP + 3-oxo-cis-dodec-5-enoyl-[acyl-carrier protein] | cytosol | 2.3.1.179, 2.3.1.41 | scaffold00005_107554_108795 | -
rxn07987_c0: 3-oxoacyl-[acyl-carrier-protein] reductase (n-C12:1) | H+ + NADPH + 3-oxo-cis-dodec-5-enoyl-[acyl-carrier protein] ⇌ NADP + (R)-3-hydroxy-cis-dodec-5-enoyl-[acyl-carrier protein] | cytosol | 1.1.1.100 | scaffold00005_106793_107506 | -
rxn07998_c0: 3-oxoacyl-[acyl-carrier-protein] synthase (n-C14:1) | H+ + Malonyl-acyl-carrierprotein- + cis-dodec-5-enoyl-[acyl-carrier protein] → CO2 + ACP + 3-oxo-cis-myristol-7-eoyl-[acyl-carrier protein] | cytosol | 2.3.1.179, 2.3.1.41 | scaffold00005_107554_108795 | -
rxn07989_c0: 3-oxoacyl-[acyl-carrier-protein] reductase (n-C14:1) | H+ + NADPH + 3-oxo-cis-myristol-7-eoyl-[acyl-carrier protein] ⇌ NADP + (R)-3-hydroxy-cis-myristol-7-eoyl-[acyl-carrier protein] | cytosol | 1.1.1.100 | scaffold00005_106793_107506 | -
rxn08000_c0: 3-oxoacyl-[acyl-carrier-protein] synthase (n-C16:1) | H+ + Malonyl-acyl-carrierprotein- + Tetradecenoyl-ACP → CO2 + ACP + 3-oxo-cis-palm-9-eoyl-[acyl-carrier protein] | cytosol | 2.3.1.179, 2.3.1.41 | scaffold00005_107554_108795 | -
rxn07991_c0: 3-oxoacyl-[acyl-carrier-protein] reductase (n-C16:1) | H+ + NADPH + 3-oxo-cis-palm-9-eoyl-[acyl-carrier protein] ⇌ NADP + (R)-3-hydroxy-cis-palm-9-eoyl-[acyl-carrier protein] | cytosol | 1.1.1.100 | scaffold00005_106793_107506 | -
rxn08001_c0: 3-oxoacyl-[acyl-carrier-protein] synthase (n-C18:0) | H+ + Malonyl-acyl-carrierprotein- + Palmitoyl-ACP → CO2 + ACP + 3-Oxooctadecanoyl-[acyl-carrier protein] | cytosol | 2.3.1.179, 2.3.1.41 | scaffold00005_107554_108795 | -
rxn07992_c0: 3-oxoacyl-[acyl-carrier-protein] reductase (n-C18:0) | H+ + NADPH + 3-Oxooctadecanoyl-[acyl-carrier protein] ⇌ NADP + R-3-Hydroxyoctadecanoyl-acyl-carrierprotein- | cytosol | 1.1.1.100 | scaffold00005_106793_107506 | -
rxn08002_c0: 3-oxoacyl-[acyl-carrier-protein] synthase (n-C18:1) | H+ + Malonyl-acyl-carrierprotein- + Hexadecenoyl-ACP → CO2 + ACP + 3-oxo-cis-vacc-11-enoyl-[acyl-carrier protein] | cytosol | 2.3.1.179, 2.3.1.41 | scaffold00005_107554_108795 | -
rxn07993_c0: 3-oxoacyl-[acyl-carrier-protein] reductase (n-C18:1) | H+ + NADPH + 3-oxo-cis-vacc-11-enoyl-[acyl-carrier protein] ⇌ NADP + (R)-3-hydroxy-cis-vacc-11-enoyl-[acyl-carrier protein] | cytosol | 1.1.1.100 | scaffold00005_106793_107506 | -
rxn13667_c0: b-ketoacyl synthetase (Iso-C14:0) | 12 H+ + 8 NADPH + 4 Malonyl-acyl-carrierprotein- + Iso-C6:0 ACP → 4 H2O + 4 CO2 + 8 NADP + 4 ACP + Iso-C14:0 ACP | cytosol | 2.3.1.179, 2.3.1.41 | scaffold00005_107554_108795 | -
rxn13668_c0: b-ketoacyl synthetase (Iso-C15:0) | 12 H+ + 8 NADPH + 4 Malonyl-acyl-carrierprotein- + Iso-C7:0 ACP → 4 H2O + 4 CO2 + 8 NADP + 4 ACP + iso-C15:0 ACP | cytosol | 2.3.1.179, 2.3.1.41 | scaffold00005_107554_108795 | -
rxn13669_c0: b-ketoacyl synthetase (C15:0) | 15 H+ + 10 NADPH + 5 Malonyl-acyl-carrierprotein- + Fatty Acid (n-C5:0 ACP) → 5 H2O + 5 CO2 + 10 NADP + 5 ACP + pentadecanoyl-ACP (n-C15:0ACP) | cytosol | 2.3.1.179, 2.3.1.41 | scaffold00005_107554_108795 | -
rxn13671_c0: b-ketoacyl synthetase (Iso-C16:0) | 15 H+ + 10 NADPH + 5 Malonyl-acyl-carrierprotein- + Iso-C6:0 ACP → 5 H2O + 5 CO2 + 10 NADP + 5 ACP + Iso-C16:0 ACP | cytosol | 2.3.1.179, 2.3.1.41 | scaffold00005_107554_108795 | -
rxn13673_c0: b-ketoacyl synthetase (C17:0) | 18 H+ + 12 NADPH + 6 Malonyl-acyl-carrierprotein- + Fatty Acid (n-C5:0 ACP) → 6 H2O + 6 CO2 + 12 NADP + 6 ACP + heptadecanoyl-ACP (n-C17:0ACP) | cytosol | 2.3.1.179, 2.3.1.41 | scaffold00005_107554_108795 | -
rxn27984_c0: MALONYL-ACPDECARBOX-RXN | H+ + Malonyl-acyl-carrierprotein- → CO2 + Acetyl-ACP | cytosol | 2.3.1.179, 2.3.1.41 | scaffold00005_107554_108795 | -
rxn05347_c0: Acyl-[acyl-carrier-protein]:malonyl-[acyl-carrier-protein] C-acyltransferase (decarboxylating) | H+ + Malonyl-acyl-carrierprotein- + Acetyl-ACP → CO2 + Acetoacetyl-ACP + ACP | cytosol | 2.3.1.179, 2.3.1.41 | scaffold00005_107554_108795 or scaffold00005_102789_103712 | -

Genes: scaffold00005_106793_107506, scaffold00005_107554_108795, scaffold00005_102789_103712